Ubiquinone and other terpenoid-quinone biosynthesis in an organism or community that the file does not name
Subsystem of GEM_ADVE_OB3b (junwony/OB3b_GEM), a genome-scale metabolic model of an organism or community that the file does not name. It holds 15 reactions and 10 genes.
The model file names no subsystems; reactions are grouped by the subsystem or pathway that their identifiers have in BiGG, VMH, KEGG or MetaCyc, so a group may be only a fragment of its pathway.

1. L-Tyrosine:2-oxoglutarate aminotransferase, EC 2.6.1.57, 2.6.1.5, 2.6.1.9, 2.6.1.1
   2-Oxoglutarate + L-Tyrosine ⇌ L-Glutamate + p-hydroxyphenylpyruvate  (cytosol)
   Genes: (ADVE02_v2_12831 and ADVE02_v2_10599 and ADVE02_v2_10391) or (ADVE02_v2_13657 and ADVE02_v2_13277)
   Rhea 15096; KEGG R00734; MetaNetX MNXR105000

2. 4-Hydroxyphenylpyruvate:oxygen oxidoreductase (hydroxylating,decarboxylating), EC 1.13.11.27
   O2 + p-hydroxyphenylpyruvate ⇌ CO2 + Homogentisate  (cytosol)
   Genes: ADVE02_v2_13981
   Rhea 16192, 16190; KEGG R02521; MetaNetX MNXR94843

3. chorismate pyruvate-lyase (4-hydroxybenzoate-forming), EC 4.1.3.40
   Chorismate → 4-Hydroxybenzoate + Pyruvate  (cytosol)
   Rhea 16506, 16508; KEGG R01302; MetaNetX MNXR96711

4. solanesyl-diphosphate:4-hydroxybenzoate nonaprenyltransferase, EC 2.5.1.39
   4-Hydroxybenzoate + Solanesyl diphosphate ⇌ PPi + H+ + Nonaprenyl-4-hydroxybenzoate  (cytosol)
   Genes: ADVE02_v2_11423
   Rhea 17710, 17712; KEGG R07273; MetaNetX MNXR139517

5. all-trans-octaprenyl-diphosphate:4-hydroxybenzoate 3-octaprenyltransferase, EC 2.5.1.-, 2.5.1.39
   4-Hydroxybenzoate + Farnesylfarnesylgeraniol → PPi + H+ + 3-Octaprenyl-4-hydroxybenzoate  (cytosol)
   Genes: ADVE02_v2_11423
   Rhea 27783, 27785; KEGG R05615; MetaNetX MNXR100566

6. 3-octaprenyl-4-hydroxybenzoate carboxy-lyase, EC 4.1.1.-
   H+ + 3-Octaprenyl-4-hydroxybenzoate → CO2 + 2-Octaprenylphenol  (cytosol)
   Rhea 27781, 27779; KEGG R04986; MetaNetX MNXR102201

7. rxn03394, EC 1.14.13.-
   NADPH + O2 + H+ + 2-Octaprenylphenol → H2O + NADP + 2-Octaprenyl-6-hydroxyphenol  (cytosol)
   Genes: ADVE02_v2_20079 and ADVE02_v2_11242
   Rhea 27791, 27793; KEGG R04987; MetaNetX MNXR109272

8. S-adenosyl-L-methionine:3-(all-trans-octaprenyl)benzene-1,2-diol 2-O-methyltransferase, EC 2.1.1.222
   S-Adenosyl-L-methionine + 2-Octaprenyl-6-hydroxyphenol ⇌ S-Adenosyl-homocysteine + H+ + 2-Octaprenyl-6-methoxyphenol  (cytosol)
   Genes: ADVE02_v2_10190
   Rhea 27773, 27771; KEGG R04988; MetaNetX MNXR102170

9. 3-demethylubiquinone-9 3-o-methyltransferase, EC 2.1.1.64
   S-Adenosyl-L-methionine + 2-Octaprenyl-3-methyl-5-hydroxy-6-methoxy-1,4-benzoquinone ⇌ S-Adenosyl-homocysteine + H+ + Ubiquinone-8  (cytosol)
   Genes: ADVE02_v2_10190
   Rhea 28680; KEGG R05614; MetaNetX MNXR109714

10. Chorismate hydroxymutase, EC 5.4.4.2, 5.4.99.6
   Chorismate → Isochorismate  (cytosol)
   Rhea 18988; KEGG R01717; MetaNetX MNXR100784

11. (1R,6R)-6-hydroxy-2-succinylcyclohexa-2,4-diene-1-carboxylate hydrolyase (2-succinylbenzoate-forming), EC 4.2.1.113
   SHCHC → H2O + Succinylbenzoate  (cytosol)
   Rhea 10199, 10197; KEGG R04031; MetaNetX MNXR108605

12. O-Succinylbenzoate:CoA ligase (AMP-forming), EC 6.2.1.26
   Succinylbenzoate + ATP + CoA → Succinylbenzoyl-CoA + PPi + AMP + H+  (cytosol)
   Rhea 17010, 17012; KEGG R04030; MetaNetX MNXR142014, MNXR104612

13. O-Succinylbenzoyl-CoA 1,4-dihydroxy-2-naphthoate-lyase, EC 4.1.3.36
   Succinylbenzoyl-CoA → CoA + 1-4-Dihydroxy-2-naphthoate  (cytosol)
   Rhea 15528; KEGG R04150; MetaNetX MNXR142018, MNXR102012

14. rxn03397_c0, EC 2.1.1.201
   S-Adenosyl-L-methionine + 2-Octaprenyl-6-methoxy-1,4-benzoquinone → S-Adenosyl-homocysteine + H+ + 2-Octaprenyl-3-methyl-6-methoxy-1,4-benzoquinone  (cytosol)
   Rhea 27775, 44755; KEGG R04990; MetaNetX MNXR105158

15. 2-Octaprenyl-3-methyl-6-methoxy-1,4-benzoquinone ,NADPH2:oxygen oxidoreductase, EC 1.14.13.-
   NADPH + O2 + 2-Octaprenyl-3-methyl-6-methoxy-1,4-benzoquinone + H+ → NADP + 2-Octaprenyl-3-methyl-5-hydroxy-6-methoxy-1,4-benzoquinone + H2O  (cytosol)
   KEGG R06146; MetaNetX MNXR110037

Genes: ADVE02_v2_10190, ADVE02_v2_11423, ADVE02_v2_12831, ADVE02_v2_10599, ADVE02_v2_10391, ADVE02_v2_13657, ADVE02_v2_13277, ADVE02_v2_13981, ADVE02_v2_20079, ADVE02_v2_11242